Lipopolysaccharide Biosynthesis / Recycling in an organism or community that the file does not name
Subsystem of ModelinRefCondition_fmettrna (SystemsBioinformatics/cbmpy), a genome-scale metabolic model of an organism or community that the file does not name. It holds 5 reactions.
The model file names no subsystems; reactions are grouped by the subsystem or pathway that their identifiers have in BiGG, VMH, KEGG or MetaCyc, so a group may be only a fragment of its pathway.

reaction | equation | compartment | EC | gene rule | PMID
UAGAAT: UDP-N-acetylglucosamine acyltransferase | (R)-3-Hydroxytetradecanoyl-[acyl-carrier protein] + UDP-N-acetyl-D-glucosamine <-> acyl carrier protein + UDP-3-O-(3-hydroxytetradecanoyl)-N-acetylglucosamine | cytosol | 2.3.1.129 | - | -
UHGADA: UDP-3-O-acetylglucosamine deacetylase | H2O + UDP-3-O-(3-hydroxytetradecanoyl)-N-acetylglucosamine -> Acetate + UDP-3-O-(3-hydroxytetradecanoyl)-D-glucosamine | cytosol | 3.5.1.108 | - | -
U23GAAT: UDP-3-O-(3-hydroxymyristoyl)glucosamine acyltransferase | (R)-3-Hydroxytetradecanoyl-[acyl-carrier protein] + UDP-3-O-(3-hydroxytetradecanoyl)-D-glucosamine -> H+ + acyl carrier protein + UDP-2,3-bis(3-hydroxytetradecanoyl)glucosamine | cytosol | 2.3.1.191 | - | -
USHD: UDP-sugar hydrolase | H2O + UDP-2,3-bis(3-hydroxytetradecanoyl)glucosamine -> 2 H+ + 2,3-Bis(3-hydroxytetradecanoyl)-beta-D-glucosaminyl 1-phosphate + UMP | cytosol | 3.6.1.54 | - | -
LPADSS: Lipid A disaccaride synthase | 2,3-Bis(3-hydroxytetradecanoyl)-beta-D-glucosaminyl 1-phosphate + UDP-2,3-bis(3-hydroxytetradecanoyl)glucosamine -> H+ + UDP + Lipid A Disaccharide | cytosol | 2.4.1.182 | - | -